One subsystem of SRR9219885.asm1 (Gibbons-Lab/2021_microbiome_course_data), a genome-scale metabolic model of an organism or community that the file does not name: 3 reactions and 4 genes.
The model file names no subsystems; reactions are grouped by the subsystem or pathway that their identifiers have in BiGG, VMH, KEGG or MetaCyc, so a group may be only a fragment of its pathway.

1. 6 aminopenicillanic acid transport via outer membrane porin
   6 Aminopenicillanic acid [extracellular space] ⇌ 6 Aminopenicillanic acid [periplasm]
   Genes: k141_118_25 or k141_21_21 or k141_235_20 or k141_275_1

2. Penicillin Amidase, EC 3.5.1.11
   H2O + Penicillin G C16H18N2O4S ⇌ 6 Aminopenicillanic acid + Phenylacetic acid  (periplasm)

3. Penicillin transport via outer membrane porin
   Penicillin G C16H18N2O4S [extracellular space] ⇌ Penicillin G C16H18N2O4S [periplasm]
   Genes: k141_118_25 or k141_21_21 or k141_235_20 or k141_275_1

Subsystem: penicillin breakdown